One subsystem of iPN730_A (itsamit/Lachancea-kluyveri), a genome-scale metabolic model of an organism or community that the file does not name: 8 reactions and 12 genes.
The model file names no subsystems; reactions are grouped by the subsystem or pathway that their identifiers have in BiGG, VMH, KEGG or MetaCyc, so a group may be only a fragment of its pathway.

1. tyrosine transaminase irreversible mitochondrial, EC 2.6.1.1, 2.6.1.5, 2.6.1.57
   L_Glutamate + p_hydroxyphenylpyruvate => L_Tyrosine + 2_Oxoglutarate  (mitochondria)
   Genes: G_PCCGCIGL_03679 [PCCGCIGL_03679]

2. tyrosine transaminase irreversible, EC 2.6.1.1, 2.6.1.5, 2.6.1.57
   L_Glutamate + p_hydroxyphenylpyruvate => L_Tyrosine + 2_Oxoglutarate  (cytosol)
   Genes: G_PCCGCIGL_03767 [PCCGCIGL_03767] or G_PCCGCIGL_04260 [PCCGCIGL_04260] or G_PCCGCIGL_04594 [PCCGCIGL_04594]

3. tyrosine transaminase irreversible peroxisomal, EC 2.6.1.1, 2.6.1.5, 2.6.1.57
   L_Glutamate + p_hydroxyphenylpyruvate => L_Tyrosine + 2_Oxoglutarate  (peroxisome)
   Genes: G_PCCGCIGL_03767 [PCCGCIGL_03767]

4. Hydroxybenzoate octaprenyltransferase mitochondrial, EC 2.5.1.-, 2.5.1.39
   all trans Hexaprenyl diphosphate + 4_Hydroxybenzoate => 3 Hexaprenyl 4 hydroxybenzoate + PPi  (mitochondria)
   Genes: G_PCCGCIGL_00055 [PCCGCIGL_00055]

5. 2-hexaprenyl-3-methyl-5-hydroxy-6-methoxy-1,4-benzoquinone methyltransferase, mitochondrial, EC 2.1.1.114
   S Adenosyl L methionine + 2 Hexaprenyl 3 methyl 5 hydroxy 6 methoxy 1 4 benzoquinone => Ubiquinone_6 + S Adenosyl homocysteine + H plus  (mitochondria)
   Genes: G_PCCGCIGL_01787 [PCCGCIGL_01787] or G_PCCGCIGL_00404 [PCCGCIGL_00404] or G_PCCGCIGL_07505 [PCCGCIGL_07505] or G_PCCGCIGL_05133 [PCCGCIGL_05133] or G_PCCGCIGL_05655 [PCCGCIGL_05655] or G_PCCGCIGL_02234 [PCCGCIGL_02234] or G_PCCGCIGL_02619 [PCCGCIGL_02619]

6. 2 Hexaprenyl 6 methoxyphenol monooxygenase mitochondrial, EC 1.14.13.-
   2 Hexaprenyl 6 methoxyphenol + O2 => 2 Hexaprenyl 6 methoxy 1 4 benzoquinone + H2O  (mitochondria)
   Genes: G_PCCGCIGL_01787 [PCCGCIGL_01787] or G_PCCGCIGL_00404 [PCCGCIGL_00404] or G_PCCGCIGL_07505 [PCCGCIGL_07505] or G_PCCGCIGL_05133 [PCCGCIGL_05133] or G_PCCGCIGL_05655 [PCCGCIGL_05655] or G_PCCGCIGL_02234 [PCCGCIGL_02234] or G_PCCGCIGL_02619 [PCCGCIGL_02619]

7. 2 hexaprenyl 6 methoxy 1 4 benzoquinone methyltransferase mitochondrial, EC 2.1.1.201
   2 Hexaprenyl 6 methoxy 1 4 benzoquinone + S Adenosyl L methionine => S Adenosyl homocysteine + 2 Hexaprenyl 3 methyl 6 methoxy 1 4 benzoquinone + H plus  (mitochondria)
   Genes: G_PCCGCIGL_01787 [PCCGCIGL_01787] or G_PCCGCIGL_00404 [PCCGCIGL_00404] or G_PCCGCIGL_07505 [PCCGCIGL_07505] or G_PCCGCIGL_05133 [PCCGCIGL_05133] or G_PCCGCIGL_05655 [PCCGCIGL_05655] or G_PCCGCIGL_02234 [PCCGCIGL_02234] or G_PCCGCIGL_02619 [PCCGCIGL_02619]

8. S adenosyl L methionine3 hexaprenyl 4 5 dihydroxylate O methyltransferase mitochondrial, EC 2.1.1.114
   S Adenosyl L methionine + 3 Hexaprenyl 4 5 dihydroxybenzoate => S Adenosyl homocysteine + 3 Hexaprenyl 4 hydroxy 5 methoxybenzoate + H plus  (mitochondria)
   Genes: G_PCCGCIGL_01787 [PCCGCIGL_01787] or G_PCCGCIGL_00404 [PCCGCIGL_00404] or G_PCCGCIGL_07505 [PCCGCIGL_07505] or G_PCCGCIGL_05133 [PCCGCIGL_05133] or G_PCCGCIGL_05655 [PCCGCIGL_05655] or G_PCCGCIGL_02234 [PCCGCIGL_02234] or G_PCCGCIGL_02619 [PCCGCIGL_02619]

Subsystem: Ubiquinone and other terpenoid-quinone biosynthesis